One subsystem of Enterobacter-Hormaechei (paromita98/RECONSTRUCTION-OF-GENOME-SCALE-METABOLIC-MODEL), a genome-scale metabolic model of Enterobacter hormaechei: 56 reactions and 9 genes.

1. Dodecanoyl-[acyl-carrier protein]:malonyl-CoA C-acyltransferase(decarboxylating, oxoacyl- and enoyl-reducing), EC 1.3.1.9
   H+ + NADH + (2E)-Dodecenoyl-[acp] => NAD + Dodecanoyl-ACP  (cytosol)
   Genes: NZ_CP035385_1_2596320_2597096 or NZ_CP035385_1_2785004_2783322

2. dodecanoyl-[acyl-carrier-protein]:malonyl-[acyl-carrier-protein] C-acyltransferase (decarboxylating), EC 2.3.1.179, 2.3.1.41
   H+ + Dodecanoyl-ACP + Malonyl-acyl-carrierprotein- => CO2 + 3-oxotetradecanoyl-acp + ACP  (cytosol)
   Genes: NZ_CP035385_1_1709717_1710667 or NZ_CP035385_1_1712845_1714083 or NZ_CP035385_1_2785004_2783322 or NZ_CP035385_1_3328157_3326952 or NZ_CP035385_1_4512008_4513222

3. (3R)-3-Hydroxytetradecanoyl-[acyl-carrier-protein]:NADP+ oxidoreductase, EC 1.1.1.100
   NADP + HMA <=> H+ + NADPH + 3-oxotetradecanoyl-acp  (cytosol)
   Genes: NZ_CP035385_1_1711628_1712359 or NZ_CP035385_1_2785004_2783322

4. (3R)-3-Hydroxybutanoyl-[acyl-carrier-protein] hydro-lyase, EC 4.2.1.59, 4.2.1.58, 4.2.1.60, 4.2.1.61
   (R)-3-Hydroxybutanoyl-[acyl-carrier protein] => H2O + But-2-enoyl-[acyl-carrier protein]  (cytosol)
   Genes: NZ_CP035385_1_1605070_1604555 or NZ_CP035385_1_828106_828558

5. Butyryl-[acyl-carrier protein]:malonyl-CoA C-acyltransferase(decarboxylating, oxoacyl- and enoyl-reducing), EC 1.3.1.9
   H+ + NADH + But-2-enoyl-[acyl-carrier protein] => NAD + Butyryl-ACP  (cytosol)
   Genes: NZ_CP035385_1_2596320_2597096 or NZ_CP035385_1_2785004_2783322

6. butyryl-[acyl-carrier protein]:malonyl-[acyl-carrier-protein] C-acyltransferase (decarboxylating), EC 2.3.1.179, 2.3.1.41
   H+ + Butyryl-ACP + Malonyl-acyl-carrierprotein- => CO2 + 3-Oxohexanoyl-[acp] + ACP  (cytosol)
   Genes: NZ_CP035385_1_1709717_1710667 or NZ_CP035385_1_1712845_1714083 or NZ_CP035385_1_2785004_2783322 or NZ_CP035385_1_3328157_3326952 or NZ_CP035385_1_4512008_4513222

7. (3R)-3-Hydroxyhexanoyl-[acyl-carrier-protein]:NADP+ oxidoreductase, EC 1.1.1.100
   NADP + D-3-Hydroxyhexanoyl-[acp] <=> H+ + NADPH + 3-Oxohexanoyl-[acp]  (cytosol)
   Genes: NZ_CP035385_1_1711628_1712359 or NZ_CP035385_1_2785004_2783322

8. 3-hydroxyacyl-[acyl-carrier-protein] dehydratase (n-C4:0), EC 4.2.1.59, 4.2.1.58, 4.2.1.60, 4.2.1.61
   (R)-3-Hydroxyacyl-[acyl-carrier protein] <=> H2O + But-2-enoyl-[acyl-carrier protein]  (cytosol)
   Genes: NZ_CP035385_1_1605070_1604555 or NZ_CP035385_1_828106_828558

9. (3R)-3-Hydroxybutanoyl-[acyl-carrier-protein] hydro-lyase, EC 4.2.1.59, 4.2.1.58, 4.2.1.60, 4.2.1.61
   D-3-Hydroxyhexanoyl-[acp] <=> H2O + (2E)-Hexenoyl-[acp]  (cytosol)
   Genes: NZ_CP035385_1_1605070_1604555 or NZ_CP035385_1_2785004_2783322 or NZ_CP035385_1_828106_828558

10. Hexanoyl-[acyl-carrier protein]:malonyl-CoA C-acyltransferase(decarboxylating, oxoacyl- and enoyl-reducing), EC 1.3.1.9
   H+ + NADH + (2E)-Hexenoyl-[acp] => NAD + Hexanoyl-ACP  (cytosol)
   Genes: NZ_CP035385_1_2596320_2597096 or NZ_CP035385_1_2785004_2783322

11. hexanoyl-[acyl-carrier protein]:malonyl-[acyl-carrier-protein] C-acyltransferase (decarboxylating), EC 2.3.1.179, 2.3.1.41
   H+ + Hexanoyl-ACP + Malonyl-acyl-carrierprotein- => CO2 + 3-oxooctanoyl-acp + ACP  (cytosol)
   Genes: NZ_CP035385_1_1709717_1710667 or NZ_CP035385_1_1712845_1714083 or NZ_CP035385_1_2785004_2783322 or NZ_CP035385_1_3328157_3326952 or NZ_CP035385_1_4512008_4513222

12. (3R)-3-Hydroxyoctanoyl-[acyl-carrier-protein]:NADP+ oxidoreductase, EC 1.1.1.100
   NADP + (R)-3-Hydroxyoctanoyl-[acyl-carrier protein] <=> H+ + NADPH + 3-oxooctanoyl-acp  (cytosol)
   Genes: NZ_CP035385_1_1711628_1712359 or NZ_CP035385_1_2785004_2783322

13. (3R)-3-Hydroxypalmitoyl-[acyl-carrier-protein] hydro-lyase, EC 4.2.1.59, 4.2.1.58, 4.2.1.60, 4.2.1.61
   R-3-hydroxypalmitoyl-acyl-carrierprotein- <=> H2O + (2E)-Hexadecenoyl-[acp]  (cytosol)
   Genes: NZ_CP035385_1_1605070_1604555 or NZ_CP035385_1_2785004_2783322 or NZ_CP035385_1_828106_828558

14. Hexadecanoyl-[acyl-carrier protein]:malonyl-CoA C-acyltransferase(decarboxylating, oxoacyl- and enoyl-reducing), EC 1.3.1.9
   H+ + NADH + (2E)-Hexadecenoyl-[acp] => NAD + hexadecanoyl-acp  (cytosol)
   Genes: NZ_CP035385_1_2596320_2597096 or NZ_CP035385_1_2785004_2783322

15. trans hexadecenoyl-[acp] reductase, EC 1.3.1.9
   H+ + NADH + (2E)-Hexadecenoyl-[acp] => NAD + Palmitoyl-ACP  (cytosol)
   Genes: NZ_CP035385_1_2596320_2597096

16. 3-oxoacyl-[acyl-carrier-protein] synthase (n-C18:0), EC 2.3.1.179, 2.3.1.41
   H+ + Malonyl-acyl-carrierprotein- + Palmitoyl-ACP => CO2 + ACP + 3-Oxooctadecanoyl-[acyl-carrier protein]  (cytosol)
   Genes: NZ_CP035385_1_1712845_1714083 or NZ_CP035385_1_3328157_3326952 or NZ_CP035385_1_4512008_4513222

17. 3-oxoacyl-[acyl-carrier-protein] reductase (n-C18:0), EC 1.1.1.100
   H+ + NADPH + 3-Oxooctadecanoyl-[acyl-carrier protein] <=> NADP + R-3-Hydroxyoctadecanoyl-acyl-carrierprotein-  (cytosol)
   Genes: NZ_CP035385_1_1711628_1712359

18. 3-hydroxyacyl-[acyl-carrier-protein] dehydratase (n-C18:0), EC 4.2.1.59, 4.2.1.58, 4.2.1.60, 4.2.1.61
   R-3-Hydroxyoctadecanoyl-acyl-carrierprotein- => H2O + trans-octadec-2-enoyl-[acyl-carrier protein]  (cytosol)
   Genes: NZ_CP035385_1_1605070_1604555 or NZ_CP035385_1_828106_828558

19. (3R)-3-Hydroxybutanoyl-[acyl-carrier-protein] hydro-lyase, EC 4.2.1.59, 4.2.1.58, 4.2.1.60, 4.2.1.61
   (R)-3-Hydroxyoctanoyl-[acyl-carrier protein] => H2O + (2E)-Octenoyl-[acp]  (cytosol)
   Genes: NZ_CP035385_1_1605070_1604555 or NZ_CP035385_1_2785004_2783322 or NZ_CP035385_1_828106_828558

20. Octanoyl-[acyl-carrier protein]:malonyl-CoA C-acyltransferase(decarboxylating, oxoacyl- and enoyl-reducing), EC 1.3.1.9
   H+ + NADH + (2E)-Octenoyl-[acp] => NAD + Octanoyl-ACP  (cytosol)
   Genes: NZ_CP035385_1_2596320_2597096 or NZ_CP035385_1_2785004_2783322

21. Octanoyl-[acyl-carrier protein]:malonyl-[acyl-carrier-protein] C-acyltransferase (decarboxylating), EC 2.3.1.179, 2.3.1.41
   H+ + Octanoyl-ACP + Malonyl-acyl-carrierprotein- => CO2 + 3-oxodecanoyl-acp + ACP  (cytosol)
   Genes: NZ_CP035385_1_1709717_1710667 or NZ_CP035385_1_1712845_1714083 or NZ_CP035385_1_2785004_2783322 or NZ_CP035385_1_3328157_3326952 or NZ_CP035385_1_4512008_4513222

22. (3R)-3-Hydroxydecanoyl-[acyl-carrier-protein]:NADP+ oxidoreductase, EC 1.1.1.100
   H+ + NADPH + 3-oxodecanoyl-acp => NADP + (R)-3-Hydroxydecanoyl-[acyl-carrier protein]  (cytosol)
   Genes: NZ_CP035385_1_1711628_1712359 or NZ_CP035385_1_2785004_2783322

23. (3R)-3-Hydroxybutanoyl-[acyl-carrier-protein] hydro-lyase, EC 4.2.1.59, 4.2.1.58, 4.2.1.60, 4.2.1.61
   (R)-3-Hydroxydecanoyl-[acyl-carrier protein] <=> H2O + (2E)-Decenoyl-[acp]  (cytosol)
   Genes: NZ_CP035385_1_1605070_1604555 or NZ_CP035385_1_2785004_2783322 or NZ_CP035385_1_828106_828558

24. Decanoyl-[acyl-carrier protein]:malonyl-CoA C-acyltransferase(decarboxylating, oxoacyl- and enoyl-reducing), EC 1.3.1.9
   H+ + NADH + (2E)-Decenoyl-[acp] => NAD + Decanoyl-ACP  (cytosol)
   Genes: NZ_CP035385_1_2596320_2597096 or NZ_CP035385_1_2785004_2783322

25. Decanoyl-[acyl-carrier protein]:malonyl-[acyl-carrier-protein] C-acyltransferase (decarboxylating), EC 2.3.1.179, 2.3.1.41
   H+ + Decanoyl-ACP + Malonyl-acyl-carrierprotein- => CO2 + 3-oxododecanoyl-acp + ACP  (cytosol)
   Genes: NZ_CP035385_1_1709717_1710667 or NZ_CP035385_1_1712845_1714083 or NZ_CP035385_1_2785004_2783322 or NZ_CP035385_1_3328157_3326952 or NZ_CP035385_1_4512008_4513222

26. (3R)-3-Hydroxydodecanoyl-[acyl-carrier-protein]:NADP+ oxidoreductase, EC 1.1.1.100
   NADP + D-3-Hydroxydodecanoyl-[acp] <=> H+ + NADPH + 3-oxododecanoyl-acp  (cytosol)
   Genes: NZ_CP035385_1_1711628_1712359 or NZ_CP035385_1_2785004_2783322

27. (3R)-3-Hydroxypalmitoyl-[acyl-carrier-protein] hydro-lyase, EC 4.2.1.59, 4.2.1.58, 4.2.1.60, 4.2.1.61
   HMA <=> H2O + (2E)-Tetradecenoyl-[acp]  (cytosol)
   Genes: NZ_CP035385_1_1605070_1604555 or NZ_CP035385_1_2785004_2783322 or NZ_CP035385_1_828106_828558

28. Tetradecanoyl-[acyl-carrier protein]:malonyl-CoA C-acyltransferase(decarboxylating, oxoacyl- and enoyl-reducing), EC 1.3.1.9
   H+ + NADH + (2E)-Tetradecenoyl-[acp] => NAD + Myristoyl-ACP  (cytosol)
   Genes: NZ_CP035385_1_2596320_2597096 or NZ_CP035385_1_2785004_2783322

29. Tetradecanoyl-[acyl-carrier protein]:malonyl-[acyl-carrier-protein] C-acyltransferase (decarboxylating), EC 2.3.1.179, 2.3.1.41
   H+ + Myristoyl-ACP + Malonyl-acyl-carrierprotein- => CO2 + 3-oxohexadecanoyl-acp + ACP  (cytosol)
   Genes: NZ_CP035385_1_1709717_1710667 or NZ_CP035385_1_1712845_1714083 or NZ_CP035385_1_2785004_2783322 or NZ_CP035385_1_3328157_3326952 or NZ_CP035385_1_4512008_4513222

30. (3R)-3-Hydroxypalmitoyl-[acyl-carrier-protein]:NADP+ oxidoreductase, EC 1.1.1.100
   NADP + R-3-hydroxypalmitoyl-acyl-carrierprotein- <=> H+ + NADPH + 3-oxohexadecanoyl-acp  (cytosol)
   Genes: NZ_CP035385_1_1711628_1712359 or NZ_CP035385_1_2785004_2783322

31. (3R)-3-Hydroxybutanoyl-[acyl-carrier protein]:NADP+ oxidoreductase, EC 1.1.1.100
   NADP + (R)-3-Hydroxybutanoyl-[acyl-carrier protein] <=> H+ + NADPH + Acetoacetyl-ACP  (cytosol)
   Genes: NZ_CP035385_1_1711628_1712359 or NZ_CP035385_1_2785004_2783322

32. Acyl-[acyl-carrier-protein]:malonyl-[acyl-carrier-protein] C-acyltransferase (decarboxylating), EC 2.3.1.179, 2.3.1.41
   H+ + Malonyl-acyl-carrierprotein- + Acetyl-ACP => CO2 + Acetoacetyl-ACP + ACP  (cytosol)
   Genes: NZ_CP035385_1_1709717_1710667 or NZ_CP035385_1_1712845_1714083 or NZ_CP035385_1_2785004_2783322 or NZ_CP035385_1_3328157_3326952 or NZ_CP035385_1_4512008_4513222

33. acyl-[acyl-carrier-protein]:NAD+ oxidoreductase, EC 1.3.1.9
   H+ + NADH + trans-2,3-Dehydroacyl-[acyl-carrier protein] => NAD + Acyl-[acyl-carrier protein]  (cytosol)
   Genes: NZ_CP035385_1_2596320_2597096

34. (3R)-3-Hydroxypalmitoyl-[acyl-carrier protein] hydro-lyase, EC 4.2.1.59, 4.2.1.58, 4.2.1.60, 4.2.1.61
   R-3-hydroxypalmitoyl-acyl-carrierprotein- <=> H2O + 2-Hexadecenoyl-[acyl-carrier protein]  (cytosol)
   Genes: NZ_CP035385_1_1605070_1604555 or NZ_CP035385_1_828106_828558

35. rxn07579, EC 1.3.1.9
   H+ + NADH + (2E)-Octadecenoyl-[acp] => NAD + Stearoyl-[acyl-carrier protein]  (cytosol)
   Genes: NZ_CP035385_1_2596320_2597096

36. 3-oxoacyl-[acyl-carrier-protein] synthase (n-C12:1), EC 2.3.1.179, 2.3.1.41
   H+ + Malonyl-acyl-carrierprotein- + cis-dec-3-enoyl-[acyl-carrier protein] => CO2 + ACP + 3-oxo-cis-dodec-5-enoyl-[acyl-carrier protein]  (cytosol)
   Genes: NZ_CP035385_1_1712845_1714083 or NZ_CP035385_1_3328157_3326952 or NZ_CP035385_1_4512008_4513222

37. 3-oxoacyl-[acyl-carrier-protein] reductase (n-C12:1), EC 1.1.1.100
   H+ + NADPH + 3-oxo-cis-dodec-5-enoyl-[acyl-carrier protein] <=> NADP + (R)-3-hydroxy-cis-dodec-5-enoyl-[acyl-carrier protein]  (cytosol)
   Genes: NZ_CP035385_1_1711628_1712359

38. 3-hydroxyacyl-[acyl-carrier-protein] dehydratase (n-C12:1), EC 4.2.1.59, 4.2.1.58, 4.2.1.60, 4.2.1.61
   (R)-3-hydroxy-cis-dodec-5-enoyl-[acyl-carrier protein] => H2O + trans-3-cis-5-dodecenoyl-[acyl-carrier protein]  (cytosol)
   Genes: NZ_CP035385_1_1605070_1604555 or NZ_CP035385_1_828106_828558

39. enoyl-[acyl-carrier-protein] reductase (NADH) (n-C12:1), EC 1.3.1.9
   H+ + NADH + trans-3-cis-5-dodecenoyl-[acyl-carrier protein] <=> NAD + cis-dodec-5-enoyl-[acyl-carrier protein]  (cytosol)
   Genes: NZ_CP035385_1_2596320_2597096

40. 3-oxoacyl-[acyl-carrier-protein] synthase (n-C14:1), EC 2.3.1.179, 2.3.1.41
   H+ + Malonyl-acyl-carrierprotein- + cis-dodec-5-enoyl-[acyl-carrier protein] => CO2 + ACP + 3-oxo-cis-myristol-7-eoyl-[acyl-carrier protein]  (cytosol)
   Genes: NZ_CP035385_1_1712845_1714083 or NZ_CP035385_1_3328157_3326952 or NZ_CP035385_1_4512008_4513222

41. 3-oxoacyl-[acyl-carrier-protein] reductase (n-C14:1), EC 1.1.1.100
   H+ + NADPH + 3-oxo-cis-myristol-7-eoyl-[acyl-carrier protein] <=> NADP + (R)-3-hydroxy-cis-myristol-7-eoyl-[acyl-carrier protein]  (cytosol)
   Genes: NZ_CP035385_1_1711628_1712359

42. 3-hydroxyacyl-[acyl-carrier-protein] dehydratase (n-C14:1), EC 4.2.1.59, 4.2.1.58, 4.2.1.60, 4.2.1.61
   (R)-3-hydroxy-cis-myristol-7-eoyl-[acyl-carrier protein] => H2O + trans-3-cis-7-myristoleoyl-[acyl-carrier protein]  (cytosol)
   Genes: NZ_CP035385_1_1605070_1604555 or NZ_CP035385_1_828106_828558

43. enoyl-[acyl-carrier-protein] reductase (NADH) (n-C14:1), EC 1.3.1.9
   H+ + NADH + trans-3-cis-7-myristoleoyl-[acyl-carrier protein] <=> NAD + Tetradecenoyl-ACP  (cytosol)
   Genes: NZ_CP035385_1_2596320_2597096

44. 3-oxoacyl-[acyl-carrier-protein] synthase (n-C16:1), EC 2.3.1.179, 2.3.1.41
   H+ + Malonyl-acyl-carrierprotein- + Tetradecenoyl-ACP => CO2 + ACP + 3-oxo-cis-palm-9-eoyl-[acyl-carrier protein]  (cytosol)
   Genes: NZ_CP035385_1_1712845_1714083 or NZ_CP035385_1_3328157_3326952 or NZ_CP035385_1_4512008_4513222

45. 3-oxoacyl-[acyl-carrier-protein] reductase (n-C16:1), EC 1.1.1.100
   H+ + NADPH + 3-oxo-cis-palm-9-eoyl-[acyl-carrier protein] <=> NADP + (R)-3-hydroxy-cis-palm-9-eoyl-[acyl-carrier protein]  (cytosol)
   Genes: NZ_CP035385_1_1711628_1712359

46. 3-hydroxyacyl-[acyl-carrier-protein] dehydratase (n-C16:1), EC 4.2.1.59, 4.2.1.58, 4.2.1.60, 4.2.1.61
   (R)-3-hydroxy-cis-palm-9-eoyl-[acyl-carrier protein] => H2O + trans-3-cis-9-palmitoleoyl-[acyl-carrier protein]  (cytosol)
   Genes: NZ_CP035385_1_1605070_1604555 or NZ_CP035385_1_828106_828558

47. enoyl-[acyl-carrier-protein] reductase (NADH) (n-C16:1), EC 1.3.1.9
   H+ + NADH + trans-3-cis-9-palmitoleoyl-[acyl-carrier protein] <=> NAD + Hexadecenoyl-ACP  (cytosol)
   Genes: NZ_CP035385_1_2596320_2597096

48. 3-oxoacyl-[acyl-carrier-protein] synthase (n-C18:1), EC 2.3.1.179, 2.3.1.41
   H+ + Malonyl-acyl-carrierprotein- + Hexadecenoyl-ACP => CO2 + ACP + 3-oxo-cis-vacc-11-enoyl-[acyl-carrier protein]  (cytosol)
   Genes: NZ_CP035385_1_1712845_1714083 or NZ_CP035385_1_3328157_3326952 or NZ_CP035385_1_4512008_4513222

49. 3-oxoacyl-[acyl-carrier-protein] reductase (n-C18:1), EC 1.1.1.100
   H+ + NADPH + 3-oxo-cis-vacc-11-enoyl-[acyl-carrier protein] <=> NADP + (R)-3-hydroxy-cis-vacc-11-enoyl-[acyl-carrier protein]  (cytosol)
   Genes: NZ_CP035385_1_1711628_1712359

50. 3-hydroxyacyl-[acyl-carrier-protein] dehydratase (n-C18:1), EC 4.2.1.59, 4.2.1.58, 4.2.1.60, 4.2.1.61
   (R)-3-hydroxy-cis-vacc-11-enoyl-[acyl-carrier protein] => H2O + trans-3-cis-11-vacceoyl-[acyl-carrier protein]  (cytosol)
   Genes: NZ_CP035385_1_1605070_1604555 or NZ_CP035385_1_828106_828558

51. enoyl-[acyl-carrier-protein] reductase (NADH) (n-C18:1), EC 1.3.1.9
   H+ + NADH + trans-3-cis-11-vacceoyl-[acyl-carrier protein] <=> NAD + Octadecenoyl-ACP  (cytosol)
   Genes: NZ_CP035385_1_2596320_2597096

52. b-ketoacyl synthetase (Iso-C14:0), EC 2.3.1.179, 2.3.1.41
   12 H+ + 8 NADPH + 4 Malonyl-acyl-carrierprotein- + Iso-C6:0 ACP => 4 H2O + 4 CO2 + 8 NADP + 4 ACP + Iso-C14:0 ACP  (cytosol)
   Genes: NZ_CP035385_1_1712845_1714083 or NZ_CP035385_1_3328157_3326952 or NZ_CP035385_1_4512008_4513222

53. b-ketoacyl synthetase (Iso-C15:0), EC 2.3.1.179, 2.3.1.41
   12 H+ + 8 NADPH + 4 Malonyl-acyl-carrierprotein- + Iso-C7:0 ACP => 4 H2O + 4 CO2 + 8 NADP + 4 ACP + iso-C15:0 ACP  (cytosol)
   Genes: NZ_CP035385_1_1712845_1714083 or NZ_CP035385_1_3328157_3326952 or NZ_CP035385_1_4512008_4513222

54. b-ketoacyl synthetase (C15:0), EC 2.3.1.179, 2.3.1.41
   15 H+ + 10 NADPH + 5 Malonyl-acyl-carrierprotein- + Fatty Acid (n-C5:0 ACP) => 5 H2O + 5 CO2 + 10 NADP + 5 ACP + pentadecanoyl-ACP (n-C15:0ACP)  (cytosol)
   Genes: NZ_CP035385_1_1712845_1714083 or NZ_CP035385_1_3328157_3326952 or NZ_CP035385_1_4512008_4513222

55. b-ketoacyl synthetase (Iso-C16:0), EC 2.3.1.179, 2.3.1.41
   15 H+ + 10 NADPH + 5 Malonyl-acyl-carrierprotein- + Iso-C6:0 ACP => 5 H2O + 5 CO2 + 10 NADP + 5 ACP + Iso-C16:0 ACP  (cytosol)
   Genes: NZ_CP035385_1_1712845_1714083 or NZ_CP035385_1_3328157_3326952 or NZ_CP035385_1_4512008_4513222

56. b-ketoacyl synthetase (C17:0), EC 2.3.1.179, 2.3.1.41
   18 H+ + 12 NADPH + 6 Malonyl-acyl-carrierprotein- + Fatty Acid (n-C5:0 ACP) => 6 H2O + 6 CO2 + 12 NADP + 6 ACP + heptadecanoyl-ACP (n-C17:0ACP)  (cytosol)
   Genes: NZ_CP035385_1_1712845_1714083 or NZ_CP035385_1_3328157_3326952 or NZ_CP035385_1_4512008_4513222

Subsystem: gondoate biosynthesis (anaerobic)